Folate biosynthesis in Veillonella parvula HSIVP1
Subsystem of 1316254.3 (emmamglass/PATHGENN), a genome-scale metabolic model of Veillonella parvula HSIVP1. It holds 14 reactions and 13 genes.
The model file names no subsystems; reactions are grouped by the subsystem or pathway that their identifiers have in BiGG, VMH, KEGG or MetaCyc, so a group may be only a fragment of its pathway.
Gene identifiers with a prefix, such as vdn:NCTC11831_01448, appear to be sequence matches in KEGG and can belong to other species.

- H2O + GTP => Formamidopyrimidine nucleoside triphosphate + H+ in the cytosol. Gtp 8,9-Hydrolase (EC 3.5.4.16), encoded by vdn:NCTC11831_01448 or gha:NCTC10459_00851 or vpr:Vpar_1192.
- H2O + Formamidopyrimidine nucleoside triphosphate <=> Formate + 2,5-Diaminopyrimidine nucleoside triphosphate + H+ in the cytosol. Formamidopyrimidine Nucleoside Triphosphate Amidohydrolase (EC 3.5.4.16), encoded by vdn:NCTC11831_01448 or gha:NCTC10459_00851 or vpr:Vpar_1192.
- 2,5-Diaminopyrimidine nucleoside triphosphate <=> 2,5-Diamino-6-(5'-triphosphoryl-3',4'-trihydroxy-2'-oxopentyl)- amino-4-oxopyrimidine in the cytosol. 2,5-Diaminopyrimidine Nucleoside Triphosphate Mutase (EC 3.5.4.16), encoded by vdn:NCTC11831_01448 or gha:NCTC10459_00851 or vpr:Vpar_1192.
- 2,5-Diamino-6-(5'-triphosphoryl-3',4'-trihydroxy-2'-oxopentyl)- amino-4-oxopyrimidine => H2O + 7,8-Dihydroneopterin 3'-triphosphate in the cytosol. 2-Amino-4-Hydroxy-6-(Erythro-1,2,3-Trihydroxypropyl) Dihydropteridine Triphosphate Hydrolase (EC 3.5.4.16), encoded by vdn:NCTC11831_01448 or gha:NCTC10459_00851 or vpr:Vpar_1192.
- 7,8-Dihydroneopterin 3'-triphosphate <=> Triphosphate + 6-Pyruvoyltetrahydropterin in the cytosol. 2-Amino-4-Hydroxy-6-(Erythro-1,2,3-Trihydroxypropyl) Dihydropteridine Triphosphate Lyase (EC 4.2.3.12), encoded by vdn:NCTC11831_00683.
- H2O + 7,8-Dihydroneopterin 3'-triphosphate <=> 2-amino-4-oxo-3,4,5,6,7,8-hexahydropteridine-6-carboxylate + Acetaldehyde + H+ + Triphosphate in the cytosol. 7,8-Dihydroneopterin 3'-Triphosphate Acetaldehyde-Lyase (6-Carboxy-5,6,7,8-Tetrahydropterin And Triphosphate-Forming) (EC 4.1.2.50), encoded by vdn:NCTC11831_00683.
- 3 H2O + 7,8-Dihydroneopterin 3'-triphosphate => Dihydroneopterin + 3 Phosphate + 2 H+ in the cytosol. 2-Amino-4-Hydroxy-6-(Erythro-1,2,3-Trihydroxypropyl) Dihydropteridine Triphosphate Phosphohydrolase (Alkaline Optimum) (EC 3.1.3.1), encoded by pmo:Pmob_1448 or llm:llmg_1854.
- Dihydroneopterin <=> Glycolaldehyde + 6-hydroxymethyl dihydropterin in the cytosol. Dihydroneopterin Aldolase (EC 4.1.2.25), encoded by vpr:Vpar_0495.
- 6-hydroxymethyl dihydropterin + ATP <=> AMP + 2-Amino-4-hydroxy-6-hydroxymethyl-7-8-dihydropteridinediphosphate + 2 H+ in the cytosol. 2-amino-4-hydroxy-6-hydroxymethyldihydropteridine diphosphokinase (EC 2.7.6.3), encoded by vpr:Vpar_0496.
- ABEE + 2-Amino-4-hydroxy-6-hydroxymethyl-7-8-dihydropteridinediphosphate => Dihydropteroate + PPi in the cytosol. (2-amino-4-hydroxy-7,8-dihydropteridin-6-yl)methyl-diphosphate:4-aminobenzoate 2-amino-4-hydroxydihydropteridine-6-methenyltransferase (EC 2.5.1.15), encoded by vpr:Vpar_0494.
- ABEE + 6-hydroxymethyl dihydropterin <=> H2O + Dihydropteroate in the cytosol. 2-Amino-4-hydroxy-6-hydroxymethyl-7,8-dihydropteridine:4- (EC 2.5.1.15), encoded by vpr:Vpar_0494.
- ATP + L-Glutamate + Dihydropteroate => ADP + Phosphate + H+ + Dihydrofolate in the cytosol. 7,8-dihydrofolate synthetase (EC 6.3.2.12, 6.3.2.17), encoded by vpr:Vpar_1251.
- H2O + GTP => 8-amino-2,12,12-trihydroxy-4,4a,5a,6,9,10,11,11a,12,12a-decahydro-[1,3,2]dioxaphosphinino[4',5':5,6]pyrano[3,2-g]pteridine 2-oxide + PPi + H+ in the cytosol. Molybdenum Cofactor Biosynthesis Protein 1 (EC 4.1.99.18), encoded by vaf:D1115_06460 or vpr:Vpar_1285.
- 2-amino-4-oxo-4,7-dihydro-3H-pyrrolo[2,3-d]pyrimidine-5-carboxylate + ATP + NH3 => 7-Cyano-7-deazaguanine + H2O + ADP + Phosphate + H+ in the cytosol. 7-carboxy-7-carbaguanine:ammonia ligase (ADP-forming) (EC 6.3.4.20), encoded by vpr:Vpar_1552.